AGORA2 Escherichia coli DEC11B: Pyruvate metabolism
Organism: Escherichia coli DEC11B
34 reactions and 70 genes.

1. L-Citramalyl-CoA hydro-lyase
   (3S)-citramalyl-CoA(5-) ⇌ H2O + itaconyl-CoA(5-)  (cytosol)
   Genes: WP_000704998.1 or BD59_RS04450

2. aldehyde dehydrogenase (aminoacetaldehyde, nad[c]), EC 1.2.1.3
   Aminoacetaldehyde + H2O + NAD+ ⇌ Glycine + 2 H+ + NADH  (cytosol)
   Genes: WP_000153502.1 or WP_001075711.1 or WP_000183978.1 or WP_000115948.1

3. (R)-Acetoin racemase
   (R)-Acetoin ⇌ (S)-Acetoin  (cytosol)
   Genes: BD59_RS06040 or WP_000816280.1

4. 2-Oxogluterate synthase, EC 1.2.4.2, 1.8.1.4, 2.3.1.61
   CO2 + NADH + Succinyl-CoA → 2-Oxoglutarate + CoA + NAD+  (cytosol)
   Genes: BD59_RS21255 or BD59_RS21250

5. alcohol dehydrogenase (glycerol), EC 1.1.1.1
   D-Glyceraldehyde + H+ + NADH ⇌ Glycerol + NAD+  (cytosol)
   Genes: WP_001434662.1 or BD59_RS16280 or BD59_RS17680 or BD59_RS04945 or BD59_RS01265 or WP_000855625.1 or WP_000737339.1 or BD59_RS23100

6. Lactaldehyde Dehydrogenase, EC 1.2.1.22
   H2O + (S)-lactaldehyde + NAD+ → 2 H+ + L-lactate + NADH  (cytosol)
   Genes: BD59_RS04950 or BD59_RS16680

7. S lactate acetaldehyde lyase formate forming
   L-lactate → Acetaldehyde + Formate  (cytosol)
   Genes: BD59_RS00815

8. acetaldehyde dehydrogenase (acetylating), EC 1.2.1.10
   Acetaldehyde + CoA + NAD+ ⇌ Acetyl-CoA + H+ + NADH  (cytosol)
   Genes: BD59_RS17680 or BD59_RS11210 or WP_000044314.1

9. Acetyl-CoA:carbon-dioxide ligase (ADP-forming), EC 6.4.1.2
   Acetyl-CoA + Carboxybiotin-carboxyl-carrier protein → Holocarboxylase (biotin covalent bound to Lys residue of apoC) + Malonyl-CoA  (cytosol)
   Genes: BD59_RS23725 and BD59_RS11840

10. Pyruvate-flavodoxin oxidoreductase (EC 1.2.7.-), EC 1.2.7.1
   Acetyl-CoA + CO2 + Reduced ferredoxin ⇌ CoA + Oxidized ferredoxin + H+ + Pyruvate  (cytosol)
   Genes: BD59_RS16845

11. 2-aceto-2-hydroxybutanoate synthase, EC 2.2.1.6
   2-Oxobutanoate + H+ + Pyruvate → (S)-2-Aceto-2-hydroxybutanoate + CO2  (cytosol)
   Genes: WP_000168480.1

12. 4-hydroxy-2-oxohexanoate pyruvate-lyase (propanal-forming)
   Propanal + Pyruvate ⇌ 4-Hydroxy-2-oxohexanoate  (cytosol)
   Genes: BD59_RS22975 or WP_001013499.1

13. D-Lactate Dehydrogenase, EC 1.1.1.28
   D-lactate + NAD+ ⇌ H+ + NADH + Pyruvate  (cytosol)
   Genes: (WP_000097370.1 or BD59_RS12700 or BD59_RS16830) or (BD59_RS16830 or BD59_RS12700 or WP_000097370.1)

14. pyruvate formate lyase, EC 2.3.1.54
   CoA + Pyruvate → Acetyl-CoA + Formate  (cytosol)
   Genes: (BD59_RS20435 or BD59_RS07265 or BD59_RS02975) or (BD59_RS20430 or BD59_RS20045 or BD59_RS02970)

15. phosphotransacetylase, EC 2.3.1.8
   Acetyl-CoA + phosphate ⇌ Acetyl phosphate + CoA  (cytosol)
   Genes: WP_000086722.1 or WP_000582985.1 or BD59_RS11935

16. acetate kinase, EC 2.7.2.1
   Acetate + ATP ⇌ Acetyl phosphate + ADP  (cytosol)
   Genes: (BD59_RS11940 or WP_000095707.1 or BD59_RS07260) or (WP_001297162.1 or BD59_RS07260)

17. acylphosphatase (2), EC 3.6.1.7
   Acetyl phosphate + H2O → Acetate + H+ + phosphate  (cytosol)
   Genes: BD59_RS19710

18. Pyrophosphate:acetate phosphotransferase
   Acetate + Diphosphate → Acetyl phosphate + phosphate  (cytosol)
   Genes: WP_000855356.1 or BD59_RS23135 or BD59_RS22165 or WP_000661649.1

19. Formate-hydrogen lyase, EC 1.2.1.2, 1.12.1.2
   Formate + H+ → CO2 + Hydrogen  (cytosol)

20. pyruvate oxidase, EC 1.2.2.2
   H2O + Pyruvate + Ubiquinone-8 → Acetate + CO2 + Ubiquinol-8  (cytosol)
   Genes: BD59_RS20200

21. pyruvate oxidase, EC 1.2.3.3
   H+ + O2 + phosphate + Pyruvate → Acetyl phosphate + CO2 + Hydrogen peroxide  (cytosol)
   Genes: WP_000815362.1

22. L-Lactate dehydrogenase, irreversible
   2 Ferricytochrome c + L-lactate → 2 Ferrocytochrome C + 2 H+ + Pyruvate  (cytosol)
   Genes: BD59_RS04865

23. L-Lactate dehydrogenase (ubiquinone), EC 1.1.2.3
   L-lactate + Ubiquinone-8 → Pyruvate + Ubiquinol-8  (cytosol)
   Genes: BD59_RS04865

24. L-Lactate dehydrogenase (menaquinone), EC 1.1.2.3
   L-lactate + Menaquinone 8 → Menaquinol 8 + Pyruvate  (cytosol)
   Genes: BD59_RS04865

25. Lactaldehyde reductase (glycolaldehyde)
   glycolaldehyde + H+ + NADH ⇌ 1,2-Ethanediol + NAD+  (cytosol)
   Genes: WP_000013588.1 or BD59_RS09445

26. Malic Enzyme (NADP), EC 1.1.1.40
   L-malate + NADP+ → CO2 + NADPH + Pyruvate  (cytosol)
   Genes: WP_000342642.1 or BD59_RS11170

27. Dihydroxyacetone phosphotransferase, EC 2.7.1.121
   glycerone + Phosphoenolpyruvate → Dihydroxyacetone phosphate + Pyruvate  (cytosol)
   Genes: BD59_RS17885 or BD59_RS17885 or BD59_RS17885 or BD59_RS17880 or BD59_RS17885 or BD59_RS17875

28. Methylglyoxal Synthase, EC 4.2.3.3
   Dihydroxyacetone phosphate → methylglyoxal + phosphate  (cytosol)
   Genes: BD59_RS19740 or WP_000424181.1

29. Lactoylglutathione Lyase, EC 4.4.1.5
   Reduced glutathione + methylglyoxal → (R)-S-lactoylglutathionate(1-)  (cytosol)
   Genes: BD59_RS15405 or WP_001237796.1

30. Hydroxyacylglutathione Hydrolase, EC 3.1.2.6
   H2O + (R)-S-lactoylglutathionate(1-) → Reduced glutathione + H+ + D-lactate  (cytosol)
   Genes: WP_001052751.1 or BD59_RS23575

31. D-Lactate dehydrogenase irreversible, EC 1.1.2.4, 1.1.2.5
   2 Ferricytochrome c + D-lactate → 2 Ferrocytochrome C + 2 H+ + Pyruvate  (cytosol)
   Genes: WP_000097370.1 or BD59_RS16830 or BD59_RS12700

32. D-lactate dehydrogenase, EC 1.1.2.4
   D-lactate + Ubiquinone-8 → Pyruvate + Ubiquinol-8  (cytosol)
   Genes: WP_000097370.1 or BD59_RS16830 or BD59_RS12700

33. phosphoenolpyruvate carboxylase, EC 4.1.1.31
   CO2 + H2O + Phosphoenolpyruvate → H+ + Oxaloacetate + phosphate  (cytosol)
   Genes: BD59_RS02950 or WP_001005579.1

34. Pyrophosphate:oxaloacetate carboxy-lyase (transphosphorylating)
   Oxaloacetate + Diphosphate → CO2 + Phosphoenolpyruvate + phosphate  (cytosol)
   Genes: BD59_RS08760 or WP_000122063.1